Path2Models BMID000000142022: beta-Alanine metabolism
Organism: Methylacidiphilum infernorum (isolate V4)
3 reactions and 4 genes.
The model assigns no subsystems; reactions are grouped by the KEGG pathway of their KEGG reaction, so a group may be only a fragment of its pathway. Arrows are two-way because the pipeline did not curate directions.

reaction | equation | compartment | EC | gene rule | PMID
MNXR1580_i: 5,6-Dihydrouracil amidohydrolase | H2O + 5,6-dihydrouracil <-> H(+) + N-carbamoyl-beta-alaninate | intracellular | 3.5.2.2 | Minf_0625 | -
MNXR4088_i: (R)-Pantoate:beta-alanine ligase (AMP-forming) | H(+) + diphosphate(3-) + AMP + (R)-pantothenate <-> beta-alanine zwitterion + ATP + (R)-pantoate | intracellular | 6.3.2.1 | Minf_2101 or MetaCyc_GJEI_2144_MONOMER | -
MNXR855_i: L-aspartate 1-carboxy-lyase (beta-alanine-forming) | H(+) + L-aspartate(1-) <-> CO(2) + beta-alanine zwitterion | intracellular | 4.1.1.11, 4.1.1.15 | Minf_0102 | -

Genes: Minf_0625, Minf_2101, MetaCyc_GJEI_2144_MONOMER, Minf_0102